Pathway: Carbapenem biosynthesis - Pseudomonas oryzihabitans USDA-ARS-USMARC-56511
KEGG pathway por00332
Organism: Pseudomonas oryzihabitans USDA-ARS-USMARC-56511 (Prokaryotes > Bacteria > other Gammaproteobacteria > Pseudomonas)
Derived from the reference map by orthology, which does not show that the pathway is active here.
Class: Metabolism > Biosynthesis of other secondary metabolites

Reactions:
  L-Glutamate => L-Glutamyl 5-phosphate. ATP + L-Glutamate <=> ADP + L-Glutamyl 5-phosphate (R00239, EC 2.7.2.11). Catalysed by glutamate 5-kinase: APT59_17970.
  L-Glutamyl 5-phosphate => L-Glutamate 5-semialdehyde. L-Glutamate 5-semialdehyde + Orthophosphate + NADP+ <=> L-Glutamyl 5-phosphate + NADPH + H+ (R03313, EC 1.2.1.41). Catalysed by glutamate-5-semialdehyde dehydrogenase: APT59_05235.
